MetaCyc:glycolysis IV in Arabidopsis thaliana
Subsystem of Model Exported from COBRA Toolbox (emilpaulitz/PCM), a genome-scale metabolic model of Arabidopsis thaliana. It holds 28 reactions and 17 genes.

1. Pyr kinase (PyrK_h_EXP_1), EC 2.7.1.40
   Adenosine 5-diphosphate + Phosphoenolpyruvate + H+, proton + 0.00542854 prot_Q93Z53 + 0.00564667 prot_Q9LIK0 => Adenosine 5-triphosphate + Pyruvate  (chloroplast)
   Genes: PKp3 and PKP-ALPHA

2. ATP:D-fructose-6-phosphate 1-phosphotransferase (R00756_EXP_1), EC 2.7.1.11
   Adenosine 5-triphosphate + H+, proton + D-Fructose 6-phosphate + 0.271366 prot_Q8VYN6 => Adenosine 5-diphosphate + Fructose 1,6-bisphosphate  (chloroplast)
   Genes: PFK5

3. Pyr kinase (PyrK_h_EXP_2), EC 2.7.1.40
   Adenosine 5-diphosphate + Phosphoenolpyruvate + H+, proton + 0.00550718 prot_Q9FLW9 + 0.00564667 prot_Q9LIK0 => Adenosine 5-triphosphate + Pyruvate  (chloroplast)
   Genes: PKP-ALPHA and PKP-BETA1

4. ATP:D-fructose-6-phosphate 1-phosphotransferase (R00756_EXP_2), EC 2.7.1.11
   Adenosine 5-triphosphate + H+, proton + D-Fructose 6-phosphate + 0.270681 prot_Q9FKG3 => Adenosine 5-diphosphate + Fructose 1,6-bisphosphate  (chloroplast)
   Genes: PFK4

5. ATP:3-phospho-D-glycerate 1-phosphotransferase (reversible) (R01512_REV_EXP_1), EC 2.7.2.3
   Adenosine 5-diphosphate + 3-Phospho-D-glyceroyl phosphate + 0.00526849 prot_P50318 => Adenosine 5-triphosphate + 3-Phosphoglycerate  (chloroplast)
   Genes: AT1G56190

6. ATP:3-phospho-D-glycerate 1-phosphotransferase (R01512_EXP_1), EC 2.7.2.3
   Adenosine 5-triphosphate + 3-Phosphoglycerate + 0.163777 prot_P50318 => Adenosine 5-diphosphate + 3-Phospho-D-glyceroyl phosphate  (chloroplast)
   Genes: AT1G56190

7. ATP:3-phospho-D-glycerate 1-phosphotransferase (reversible) (R01512_REV_EXP_2), EC 2.7.2.3
   Adenosine 5-diphosphate + 3-Phospho-D-glyceroyl phosphate + 0.00444487 prot_Q9SAJ4 => Adenosine 5-triphosphate + 3-Phosphoglycerate  (chloroplast)
   Genes: PGK

8. ATP:3-phospho-D-glycerate 1-phosphotransferase (R01512_EXP_2), EC 2.7.2.3
   Adenosine 5-triphosphate + 3-Phosphoglycerate + 0.00138174 prot_Q9SAJ4 => Adenosine 5-diphosphate + 3-Phospho-D-glyceroyl phosphate  (chloroplast)
   Genes: PGK

9. ATP:3-phospho-D-glycerate 1-phosphotransferase (reversible) (R01512_REV_EXP_3), EC 2.7.2.3
   Adenosine 5-diphosphate + 3-Phospho-D-glyceroyl phosphate + 0.00528675 prot_Q9LD57 => Adenosine 5-triphosphate + 3-Phosphoglycerate  (chloroplast)
   Genes: PGK1

10. ATP:3-phospho-D-glycerate 1-phosphotransferase (R01512_EXP_3), EC 2.7.2.3
   Adenosine 5-triphosphate + 3-Phosphoglycerate + 0.164345 prot_Q9LD57 => Adenosine 5-diphosphate + 3-Phospho-D-glyceroyl phosphate  (chloroplast)
   Genes: PGK1

11. D-glyceraldehyde-3-phosphate:NAD+ oxidoreductase (phosphorylating) (reversible) (R01061_REV_EXP_1), EC 1.2.1.12, 1.2.1.59
   NADH + H+, proton + 3-Phospho-D-glyceroyl phosphate + 0.169348 prot_Q5E924 => Orthophosphate + Glyceraldehyde 3-phosphate + NAD+  (chloroplast)
   Genes: GAPCP-2

12. D-glyceraldehyde-3-phosphate aldose-ketose-isomerase (R01015), EC 5.3.1.1
   Glyceraldehyde 3-phosphate + 0.00274697 prot_Q9SKP6 => glycerone phosphate  (chloroplast)
   Genes: TIM

13. D-glyceraldehyde-3-phosphate aldose-ketose-isomerase (reversible) (R01015_REV), EC 5.3.1.1
   glycerone phosphate + 0.00857665 prot_Q9SKP6 => Glyceraldehyde 3-phosphate  (chloroplast)
   Genes: TIM

14. D-glyceraldehyde-3-phosphate:NAD+ oxidoreductase (phosphorylating) (R01061_EXP_1), EC 1.2.1.12, 1.2.1.59
   Orthophosphate + Glyceraldehyde 3-phosphate + NAD+ + 0.10381 prot_Q5E924 => NADH + H+, proton + 3-Phospho-D-glyceroyl phosphate  (chloroplast)
   Genes: GAPCP-2

15. D-glyceraldehyde-3-phosphate:NAD+ oxidoreductase (phosphorylating) (reversible) (R01061_REV_EXP_2), EC 1.2.1.12, 1.2.1.59
   NADH + H+, proton + 3-Phospho-D-glyceroyl phosphate + 0.169291 prot_Q9SAJ6 => Orthophosphate + Glyceraldehyde 3-phosphate + NAD+  (chloroplast)
   Genes: GAPCP-1

16. D-glyceraldehyde-3-phosphate:NAD+ oxidoreductase (phosphorylating) (R01061_EXP_2), EC 1.2.1.12, 1.2.1.59
   Orthophosphate + Glyceraldehyde 3-phosphate + NAD+ + 0.103775 prot_Q9SAJ6 => NADH + H+, proton + 3-Phospho-D-glyceroyl phosphate  (chloroplast)
   Genes: GAPCP-1

17. D-fructose-1,6-bisphosphate D-glyceraldehyde-3-phosphate-lyase (glycerone-phosphate-forming) (reversible) (R01068_REV_EXP_1), EC 4.1.2.13
   4 H+, proton + glycerone phosphate + Glyceraldehyde 3-phosphate + 1.46969 prot_Q9ZU52 => Fructose 1,6-bisphosphate  (chloroplast)
   Genes: PDE345

18. D-fructose-1,6-bisphosphate D-glyceraldehyde-3-phosphate-lyase (glycerone-phosphate-forming) (R01068_EXP_1), EC 4.1.2.13
   Fructose 1,6-bisphosphate + 0.182287 prot_Q9ZU52 => 4 H+, proton + glycerone phosphate + Glyceraldehyde 3-phosphate  (chloroplast)
   Genes: PDE345

19. D-fructose-1,6-bisphosphate D-glyceraldehyde-3-phosphate-lyase (glycerone-phosphate-forming) (reversible) (R01068_REV_EXP_2), EC 4.1.2.13
   4 H+, proton + glycerone phosphate + Glyceraldehyde 3-phosphate + 1.49066 prot_Q9SJU4 => Fructose 1,6-bisphosphate  (chloroplast)
   Genes: FBA1

20. D-fructose-1,6-bisphosphate D-glyceraldehyde-3-phosphate-lyase (glycerone-phosphate-forming) (R01068_EXP_2), EC 4.1.2.13
   Fructose 1,6-bisphosphate + 0.184888 prot_Q9SJU4 => 4 H+, proton + glycerone phosphate + Glyceraldehyde 3-phosphate  (chloroplast)
   Genes: FBA1

21. D-fructose-1,6-bisphosphate D-glyceraldehyde-3-phosphate-lyase (glycerone-phosphate-forming) (reversible) (R01068_REV_EXP_3), EC 4.1.2.13
   4 H+, proton + glycerone phosphate + Glyceraldehyde 3-phosphate + 1.49264 prot_Q944G9 => Fructose 1,6-bisphosphate  (chloroplast)
   Genes: FBA2

22. D-fructose-1,6-bisphosphate D-glyceraldehyde-3-phosphate-lyase (glycerone-phosphate-forming) (R01068_EXP_3), EC 4.1.2.13
   Fructose 1,6-bisphosphate + 0.185134 prot_Q944G9 => 4 H+, proton + glycerone phosphate + Glyceraldehyde 3-phosphate  (chloroplast)
   Genes: FBA2

23. D-phosphoglycerate 2,3-phosphomutase (reversible) (R01518_REV_EXP_1), EC 5.4.2.11, 5.4.2.12
   3-Phosphoglycerate + 0.0195466 prot_Q9LM13 => 2-Phosphoglycerate  (chloroplast)
   Genes: AT1G22170

24. 2-phospho-D-glycerate hydro-lyase (phosphoenolpyruvate-forming) (R00658), EC 4.2.1.11
   2-Phosphoglycerate + 0.0621667 prot_Q9C9C4 => H2O, water + Phosphoenolpyruvate  (chloroplast)
   Genes: ENO1

25. 2-phospho-D-glycerate hydro-lyase (phosphoenolpyruvate-forming) (reversible) (R00658_REV), EC 4.2.1.11
   H2O, water + Phosphoenolpyruvate + 0.419675 prot_Q9C9C4 => 2-Phosphoglycerate  (chloroplast)
   Genes: ENO1

26. D-phosphoglycerate 2,3-phosphomutase (R01518_EXP_1), EC 5.4.2.11, 5.4.2.12
   2-Phosphoglycerate + 0.00323741 prot_Q9LM13 => 3-Phosphoglycerate  (chloroplast)
   Genes: AT1G22170

27. D-phosphoglycerate 2,3-phosphomutase (reversible) (R01518_REV_EXP_2), EC 5.4.2.11, 5.4.2.12
   3-Phosphoglycerate + 0.0195052 prot_F4I8M8 => 2-Phosphoglycerate  (chloroplast)
   Genes: PGM

28. D-phosphoglycerate 2,3-phosphomutase (R01518_EXP_2), EC 5.4.2.11, 5.4.2.12
   2-Phosphoglycerate + 0.00323056 prot_F4I8M8 => 3-Phosphoglycerate  (chloroplast)
   Genes: PGM

Genes: PKp3, PKP-ALPHA, PKP-BETA1, ENO1, PFK5, PFK4, TIM, GAPCP-2, GAPCP-1, PDE345, FBA1, FBA2, AT1G56190, PGK, PGK1, AT1G22170, PGM